A KEGG organism pathway
Organism: Azospirillum brasilense Az39 (Prokaryotes > Bacteria > Alphaproteobacteria > Azospirillum) (part 3 of 10)
Projected from a reference pathway through KEGG orthologs, so not all of it need apply to this organism.

Reaction sequence 23
Step 2: Xanthosine 5'-phosphate <=> GMP. ATP + Xanthosine 5'-phosphate + Ammonia <=> AMP + Diphosphate + GMP (R01230, EC 6.3.5.2). Catalysed by GMP synthase (glutamine-hydrolysing): ABAZ39_06420, guaA (ABAZ39_18790), ABAZ39_22775. Alternatively: ATP + Xanthosine 5'-phosphate + L-Glutamine + H2O <=> AMP + Diphosphate + GMP + L-Glutamate (R01231, EC 6.3.5.2). Catalysed by GMP synthase (glutamine-hydrolysing): ABAZ39_06420, guaA, ABAZ39_22775.
Step 3: GMP <=> GDP. ATP + GMP <=> ADP + GDP (R00332, EC 2.7.4.8). Catalysed by guanylate kinase: ABAZ39_19650.
Step 4: GDP <=> GTP. ATP + GDP <=> ADP + GTP (R00330, EC 2.7.4.6). Catalysed by nucleoside-diphosphate kinase: ndk.

Reaction sequence 24
Step 1: UMP <=> UDP. ATP + UMP <=> ADP + UDP (R00158, EC 2.7.4.22). Catalysed by uridylate kinase: pyrH (ABAZ39_08225).
Step 2: UDP <=> UTP. ATP + UDP <=> ADP + UTP (R00156, EC 2.7.4.6). Catalysed by nucleoside-diphosphate kinase: ndk.
Step 3: UTP <=> CTP. ATP + UTP + Ammonia <=> ADP + Orthophosphate + CTP (R00571, EC 6.3.4.2). Catalysed by CTP synthase: ABAZ39_08050. Alternatively: ATP + UTP + L-Glutamine + H2O <=> ADP + Orthophosphate + CTP + L-Glutamate (R00573, EC 6.3.4.2). Catalysed by CTP synthase: ABAZ39_08050.
Step 4: CTP <=> CDP. ATP + CDP <=> ADP + CTP (R00570, EC 2.7.4.6). Catalysed by nucleoside-diphosphate kinase: ndk.

Reaction sequence 25
Step 1: D-Glucuronate <=> D-Fructuronate (R01482, EC 5.3.1.12). Catalysed by glucuronate isomerase: ABAZ39_31825.
Step 2: D-Fructuronate <=> D-Mannonate. D-Mannonate + NAD+ <=> D-Fructuronate + NADH + H+ (R02454, EC 1.1.1.57). Catalysed by fructuronate reductase: ABAZ39_31765.
Step 3: D-Mannonate <=> 2-Dehydro-3-deoxy-D-gluconate. D-Mannonate <=> 2-Dehydro-3-deoxy-D-gluconate + H2O (R05606, EC 4.2.1.8). Catalysed by mannonate dehydratase: ABAZ39_31760.
Step 4: 2-Dehydro-3-deoxy-D-gluconate <=> 2-Dehydro-3-deoxy-6-phospho-D-gluconate. ATP + 2-Dehydro-3-deoxy-D-gluconate <=> ADP + 2-Dehydro-3-deoxy-6-phospho-D-gluconate (R01541, EC 2.7.1.45). Catalysed by 2-dehydro-3-deoxygluconokinase: ABAZ39_30525.
Step 5: 2-Dehydro-3-deoxy-6-phospho-D-gluconate <=> Pyruvate + D-Glyceraldehyde 3-phosphate. 2-Dehydro-3-deoxy-6-phospho-D-gluconate <=> D-Glyceraldehyde 3-phosphate + Pyruvate (R05605, EC 4.1.2.14). Catalysed by 2-dehydro-3-deoxyphosphogluconate aldolase / (4S)-4-hydroxy-2-oxoglutarate aldolase: ABAZ39_30515.

Reaction sequence 26
Step 1: Sedoheptulose 7-phosphate <=> D-glycero-beta-D-manno-Heptose 7-phosphate (R05645, EC 5.3.1.28). Catalysed by D-sedoheptulose 7-phosphate isomerase: ABAZ39_33380.
Step 2: D-glycero-beta-D-manno-Heptose 7-phosphate <=> D-glycero-beta-D-manno-Heptose 1,7-bisphosphate. ATP + D-glycero-beta-D-manno-Heptose 7-phosphate <=> ADP + D-glycero-beta-D-manno-Heptose 1,7-bisphosphate (R05646, EC 2.7.1.167). Catalysed by D-beta-D-heptose 7-phosphate kinase / D-beta-D-heptose 1-phosphate adenosyltransferase: ABAZ39_02040.
Step 3: D-glycero-beta-D-manno-Heptose 1,7-bisphosphate <=> D-glycero-beta-D-manno-Heptose 1-phosphate. D-glycero-beta-D-manno-Heptose 1,7-bisphosphate + H2O <=> D-glycero-beta-D-manno-Heptose 1-phosphate + Orthophosphate (R05647, EC 3.1.3.82). Catalysed by D-glycero-D-manno-heptose 1,7-bisphosphate phosphatase: ABAZ39_33140.
Step 4: D-glycero-beta-D-manno-Heptose 1-phosphate <=> ADP-D-glycero-beta-D-manno-heptose. ATP + D-glycero-beta-D-manno-Heptose 1-phosphate <=> Diphosphate + ADP-D-glycero-beta-D-manno-heptose (R05644, EC 2.7.7.70). Catalysed by D-beta-D-heptose 7-phosphate kinase / D-beta-D-heptose 1-phosphate adenosyltransferase: ABAZ39_02040.
Step 5: ADP-D-glycero-beta-D-manno-heptose <=> ADP-L-glycero-beta-D-manno-heptose (R05176, EC 5.1.3.20). Catalysed by ADP-L-glycero-D-manno-heptose 6-epimerase: ABAZ39_31530.

Reaction sequence 27
Step 1: L-Histidine <=> Urocanate. L-Histidine <=> Urocanate + Ammonia (R01168, EC 4.3.1.3). Catalysed by histidine ammonia-lyase: ABAZ39_07970.
Step 2: Urocanate <=> 4-Imidazolone-5-propanoate. 4-Imidazolone-5-propanoate <=> Urocanate + H2O (R02914, EC 4.2.1.49). Catalysed by urocanate hydratase: ABAZ39_18080.
Step 3: 4-Imidazolone-5-propanoate <=> N-Formimino-L-glutamate. 4-Imidazolone-5-propanoate + H2O <=> N-Formimino-L-glutamate (R02288, EC 3.5.2.7). Catalysed by imidazolonepropionase: ABAZ39_18095.
Step 4: N-Formimino-L-glutamate <=> N-Formyl-L-glutamate. N-Formimino-L-glutamate + H2O <=> N-Formyl-L-glutamate + Ammonia (R02286, EC 3.5.3.13). Catalysed by formimidoylglutamate deiminase: ABAZ39_23245.
Step 5: N-Formyl-L-glutamate <=> L-Glutamate. N-Formyl-L-glutamate + H2O <=> Formate + L-Glutamate (R00525, EC 3.5.1.68). Catalysed by N-formylglutamate deformylase: ABAZ39_07405, ABAZ39_23240.

Reaction sequence 28
Step 1: L-Valine <=> 3-Methyl-2-oxobutanoic acid. Reaction R01214 (ABAZ39_12090, ABAZ39_19745, ABAZ39_26885), as in step 5 of reaction sequence 4.
Step 2: 3-Methyl-2-oxobutanoic acid <=> 2-Dehydropantoate. 5,10-Methylenetetrahydrofolate + 3-Methyl-2-oxobutanoic acid + H2O <=> Tetrahydrofolate + 2-Dehydropantoate (R01226, EC 2.1.2.11). Catalysed by 3-methyl-2-oxobutanoate hydroxymethyltransferase: ABAZ39_09115.
Step 3: 2-Dehydropantoate <=> (R)-Pantoate. (R)-Pantoate + NADP+ <=> 2-Dehydropantoate + NADPH + H+ (R02472, EC 1.1.1.169). Catalysed by 2-dehydropantoate 2-reductase: ABAZ39_07655, ABAZ39_11445, ABAZ39_23740, ABAZ39_25865, ABAZ39_30360.
Step 4: New starting compound: L-Aspartate <=> beta-Alanine. L-Aspartate <=> beta-Alanine + CO2 (R00489, EC 4.1.1.11). Catalysed by aspartate 1-decarboxylase: ABAZ39_21545.
Step 5: (R)-Pantoate + beta-Alanine <=> Pantothenate. ATP + (R)-Pantoate + beta-Alanine <=> AMP + Diphosphate + Pantothenate (R02473, EC 6.3.2.1). Catalysed by pantoate--beta-alanine ligase: ABAZ39_05590.

Reaction sequence 29
Step 1: D-Fructose 6-phosphate + D-Glyceraldehyde 3-phosphate <=> D-Erythrose 4-phosphate + D-Xylulose 5-phosphate (R01067, EC 2.2.1.1). Catalysed by transketolase: ABAZ39_04730, ABAZ39_10970, ABAZ39_10975, ABAZ39_33045, ABAZ39_33050.
Step 2: D-Erythrose 4-phosphate + D-Fructose 6-phosphate <=> Sedoheptulose 7-phosphate + D-Glyceraldehyde 3-phosphate. Sedoheptulose 7-phosphate + D-Glyceraldehyde 3-phosphate <=> D-Erythrose 4-phosphate + D-Fructose 6-phosphate (R08575, EC 2.2.1.2). Catalysed by transaldolase: ABAZ39_02075.
Step 3: Sedoheptulose 7-phosphate + D-Glyceraldehyde 3-phosphate <=> D-Ribose 5-phosphate + D-Xylulose 5-phosphate (R01641, EC 2.2.1.1). Catalysed by transketolase: ABAZ39_04730, ABAZ39_10970, ABAZ39_10975, ABAZ39_33045, ABAZ39_33050.
Step 4: D-Xylulose 5-phosphate <=> D-Ribulose 5-phosphate. D-Ribulose 5-phosphate <=> D-Xylulose 5-phosphate (R01529, EC 5.1.3.1). Catalysed by ribulose-phosphate 3-epimerase: ABAZ39_08805.
Step 5: D-Ribulose 5-phosphate <=> D-Ribose 5-phosphate. D-Ribose 5-phosphate <=> D-Ribulose 5-phosphate (R01056, EC 5.3.1.6). Catalysed by ribose 5-phosphate isomerase B: ABAZ39_05885.

Reaction sequence 30
Step 1: Pantothenate <=> D-4'-Phosphopantothenate. ATP + Pantothenate <=> ADP + D-4'-Phosphopantothenate (R03018, EC 2.7.1.33). Catalysed by type III pantothenate kinase: ABAZ39_08315.
Step 2: D-4'-Phosphopantothenate <=> (R)-4'-Phosphopantothenoyl-L-cysteine. CTP + D-4'-Phosphopantothenate + L-Cysteine <=> CMP + Diphosphate + (R)-4'-Phosphopantothenoyl-L-cysteine (R04231, EC 6.3.2.5). Catalysed by phosphopantothenoylcysteine decarboxylase / phosphopantothenate---cysteine ligase: ABAZ39_00195.
Step 3: (R)-4'-Phosphopantothenoyl-L-cysteine <=> Pantetheine 4'-phosphate. (R)-4'-Phosphopantothenoyl-L-cysteine <=> Pantetheine 4'-phosphate + CO2 (R03269, EC 4.1.1.36). Catalysed by phosphopantothenoylcysteine decarboxylase / phosphopantothenate---cysteine ligase: ABAZ39_00195.
Step 4: Pantetheine 4'-phosphate <=> Dephospho-CoA. ATP + Pantetheine 4'-phosphate <=> Diphosphate + Dephospho-CoA (R03035, EC 2.7.7.3). Catalysed by pantetheine-phosphate adenylyltransferase: ABAZ39_16870.
Step 5: Dephospho-CoA <=> CoA. ATP + Dephospho-CoA <=> ADP + CoA (R00130, EC 2.7.1.24). Catalysed by dephospho-CoA kinase: ABAZ39_14105.

Reaction sequence 31
Step 1: Pimeloyl-[acyl-carrier protein] <=> 8-Amino-7-oxononanoate. Pimeloyl-[acyl-carrier protein] + L-Alanine <=> 8-Amino-7-oxononanoate + Acyl-carrier protein + CO2 (R10124, EC 2.3.1.47). Catalysed by 8-amino-7-oxononanoate synthase: ABAZ39_31470.
Step 2: New starting compound: Pimeloyl-CoA <=> 8-Amino-7-oxononanoate. Pimeloyl-CoA + L-Alanine <=> 8-Amino-7-oxononanoate + CoA + CO2 (R03210, EC 2.3.1.47). Catalysed by 8-amino-7-oxononanoate synthase: ABAZ39_31470.
Step 3: 8-Amino-7-oxononanoate <=> 7,8-Diaminononanoate. S-Adenosyl-L-methionine + 8-Amino-7-oxononanoate <=> S-Adenosyl-4-methylthio-2-oxobutanoate + 7,8-Diaminononanoate (R03231, EC 2.6.1.62). Catalysed by adenosylmethionine---8-amino-7-oxononanoate aminotransferase: ABAZ39_31485.
Step 4: 7,8-Diaminononanoate <=> Dethiobiotin. ATP + 7,8-Diaminononanoate + CO2 <=> ADP + Orthophosphate + Dethiobiotin (R03182, EC 6.3.3.3). Catalysed by dethiobiotin synthetase: ABAZ39_31480.
Step 5: Dethiobiotin <=> Biotin. Dethiobiotin + Sulfur donor + 2 S-Adenosyl-L-methionine + 2 e- + 2 H+ <=> Biotin + 2 L-Methionine + 2 5'-Deoxyadenosine (R01078, EC 2.8.1.6). Catalysed by biotin synthase: ABAZ39_31490.

Reaction sequence 32
Step 1: D-Galactonate <=> 2-Dehydro-3-deoxy-D-galactonate. D-Galactonate <=> 2-Dehydro-3-deoxy-D-galactonate + H2O (R03033, EC 4.2.1.6). Catalysed by galactonate dehydratase: ABAZ39_25895.
Step 2: 2-Dehydro-3-deoxy-D-galactonate <=> 2-Dehydro-3-deoxy-6-phospho-D-galactonate. ATP + 2-Dehydro-3-deoxy-D-galactonate <=> ADP + 2-Dehydro-3-deoxy-6-phospho-D-galactonate (R03387, EC 2.7.1.58). Catalysed by 2-dehydro-3-deoxygalactonokinase: ABAZ39_25065.
Step 3: 2-Dehydro-3-deoxy-6-phospho-D-galactonate <=> D-Glyceraldehyde 3-phosphate. 2-Dehydro-3-deoxy-6-phospho-D-galactonate <=> Pyruvate + D-Glyceraldehyde 3-phosphate (R01064, EC 4.1.2.21). Catalysed by 2-dehydro-3-deoxyphosphogalactonate aldolase: ABAZ39_25060.
Step 4: D-Glyceraldehyde 3-phosphate <=> 3-Phospho-D-glyceroyl phosphate. Reaction R01061 (gapA), as in step 6 of reaction sequence 6.
Step 5: 3-Phospho-D-glyceroyl phosphate <=> 3-Phospho-D-glycerate. Reaction R01512 (pgk), as in step 7 of reaction sequence 6.

Reaction sequence 33
Step 1: D-Galacturonate <=> D-Tagaturonate (R01983, EC 5.3.1.12). Catalysed by glucuronate isomerase: ABAZ39_31825.
Step 2: D-Tagaturonate <=> D-Altronate. D-Altronate + NAD+ <=> D-Tagaturonate + NADH + H+ (R02555, EC 1.1.1.58). Catalysed by tagaturonate reductase: ABAZ39_22375, ABAZ39_31645.
Step 3: D-Altronate <=> 2-Dehydro-3-deoxy-D-gluconate. D-Altronate <=> 2-Dehydro-3-deoxy-D-gluconate + H2O (R01540, EC 4.2.1.7). Catalysed by altronate hydrolase: ABAZ39_22370.
Step 4: 2-Dehydro-3-deoxy-D-gluconate <=> 2-Dehydro-3-deoxy-6-phospho-D-gluconate. Reaction R01541 (ABAZ39_30525), as in step 4 of reaction sequence 25.
Step 5: 2-Dehydro-3-deoxy-6-phospho-D-gluconate <=> Pyruvate + D-Glyceraldehyde 3-phosphate. Reaction R05605 (ABAZ39_30515), as in step 5 of reaction sequence 25.

Reaction sequence 34
Step 1: GTP <=> (8S)-3',8-Cyclo-7,8-dihydroguanosine 5'-triphosphate. GTP + S-Adenosyl-L-methionine + Reduced acceptor <=> (8S)-3',8-Cyclo-7,8-dihydroguanosine 5'-triphosphate + 5'-Deoxyadenosine + L-Methionine + Acceptor (R09394, EC 4.1.99.22). Catalysed by GTP 3',8-cyclase: ABAZ39_02580.
Step 2: (8S)-3',8-Cyclo-7,8-dihydroguanosine 5'-triphosphate <=> Precursor Z. (8S)-3',8-Cyclo-7,8-dihydroguanosine 5'-triphosphate + H2O <=> Precursor Z + Diphosphate (R11372, EC 4.6.1.17). Catalysed by cyclic pyranopterin monophosphate synthase: moaC (ABAZ39_08115).
Step 3: Precursor Z <=> Molybdopterin. Precursor Z + 2 Thiocarboxy-[sulfur-carrier protein] <=> Molybdopterin + 2 Sulfur-carrier protein (R09395, EC 2.8.1.12). Catalysed by molybdopterin synthase catalytic subunit: ABAZ39_06870.
Step 4: Molybdopterin <=> Adenylated molybdopterin. ATP + Molybdopterin <=> Diphosphate + Adenylated molybdopterin (R09726, EC 2.7.7.75). Catalysed by molybdopterin adenylyltransferase: ABAZ39_20855; molybdopterin adenylyltransferase: ABAZ39_08740.
Step 5: Adenylated molybdopterin <=> Molybdoenzyme molybdenum cofactor. Adenylated molybdopterin + Molybdate <=> Molybdoenzyme molybdenum cofactor + AMP + H2O (R09735, EC 2.10.1.1). Catalysed by molybdopterin molybdotransferase: ABAZ39_01155, ABAZ39_01160, ABAZ39_06880, ABAZ39_08120, ABAZ39_19240.

Reaction sequence 35
Step 1: D-Fructose 6-phosphate <=> D-Mannose 6-phosphate. D-Mannose 6-phosphate <=> D-Fructose 6-phosphate (R00772, EC 5.3.1.8). Catalysed by mannose-1-phosphate guanylyltransferase / mannose-6-phosphate isomerase: ABAZ39_33415.
Step 2: D-Mannose 6-phosphate <=> D-Mannose 1-phosphate (R01818, EC 5.4.2.8). Catalysed by phosphomannomutase: ABAZ39_33220.
Step 3: D-Mannose 1-phosphate <=> GDP-mannose. GTP + D-Mannose 1-phosphate <=> Diphosphate + GDP-mannose (R00885, EC 2.7.7.13). Catalysed by mannose-1-phosphate guanylyltransferase: ABAZ39_18260, ABAZ39_33085; mannose-1-phosphate guanylyltransferase / mannose-6-phosphate isomerase: ABAZ39_33415.
Step 4: GDP-mannose <=> GDP-4-dehydro-6-deoxy-D-mannose. GDP-mannose <=> GDP-4-dehydro-6-deoxy-D-mannose + H2O (R00888, EC 4.2.1.47). Catalysed by GDPmannose 4,6-dehydratase: ABAZ39_33410.
Step 5: GDP-4-dehydro-6-deoxy-D-mannose <=> GDP-4-amino-4,6-dideoxy-alpha-D-mannose. GDP-4-amino-4,6-dideoxy-alpha-D-mannose + 2-Oxoglutarate <=> GDP-4-dehydro-6-deoxy-D-mannose + L-Glutamate (R10460, EC 2.6.1.102). Catalysed by perosamine synthetase: ABAZ39_09960.

Reaction sequence 36
Step 1: IMP <=> N6-(1,2-Dicarboxyethyl)-AMP. GTP + IMP + L-Aspartate <=> GDP + Orthophosphate + N6-(1,2-Dicarboxyethyl)-AMP (R01135, EC 6.3.4.4). Catalysed by adenylosuccinate synthase: ABAZ39_04430.
Step 2: N6-(1,2-Dicarboxyethyl)-AMP <=> AMP. N6-(1,2-Dicarboxyethyl)-AMP <=> Fumarate + AMP (R01083, EC 4.3.2.2). Catalysed by adenylosuccinate lyase: ABAZ39_11135.
Step 3: AMP <=> ADP. ATP + AMP <=> 2 ADP (R00127, EC 2.7.4.3). Catalysed by adenylate kinase: ABAZ39_03735.
Step 4: ADP <=> ATP. ATP + NDP <=> ADP + Nucleoside triphosphate (R00331, EC 2.7.4.6). Catalysed by nucleoside-diphosphate kinase: ndk.

Reaction sequence 37
Step 1: Glycine + Lipoylprotein <=> [Protein]-S8-aminomethyldihydrolipoyllysine + CO2 (R03425, EC 1.4.4.2). Catalysed by glycine cleavage system P protein (glycine dehydrogenase) subunit 1: ABAZ39_04645; glycine cleavage system P protein (glycine dehydrogenase) subunit 2: ABAZ39_04650.
Step 2: [Protein]-S8-aminomethyldihydrolipoyllysine + Tetrahydrofolate <=> Dihydrolipoylprotein + 5,10-Methylenetetrahydrofolate + Ammonia (R04125, EC 2.1.2.10). Catalysed by glycine cleavage system T protein (aminomethyltransferase): gcvT (ABAZ39_04635).
Step 3: Dihydrolipoylprotein <=> Lipoylprotein. Dihydrolipoylprotein + NAD+ <=> Lipoylprotein + NADH + H+ (R03815, EC 1.8.1.4). Catalysed by dihydrolipoyl dehydrogenase: ABAZ39_02060, ABAZ39_17550.
Step 4: From the substrate of step 2: Glycine + Tetrahydrofolate <=> Ammonia + 5,10-Methylenetetrahydrofolate. Glycine + Tetrahydrofolate + NAD+ <=> 5,10-Methylenetetrahydrofolate + Ammonia + CO2 + NADH + H+ (R01221, EC 1.4.1.27). Catalysed by glycine cleavage system P protein (glycine dehydrogenase) subunit 1: ABAZ39_04645; glycine cleavage system P protein (glycine dehydrogenase) subunit 2: ABAZ39_04650; dihydrolipoyl dehydrogenase: ABAZ39_02060, ABAZ39_17550; glycine cleavage system T protein (aminomethyltransferase): gcvT; glycine cleavage system H protein: ABAZ39_04640.

Reaction sequence 38
Step 1: 3-Methyl-2-oxobutanoic acid + Acetyl-CoA <=> alpha-Isopropylmalate. alpha-Isopropylmalate + CoA <=> Acetyl-CoA + 3-Methyl-2-oxobutanoic acid + H2O (R01213, EC 2.3.3.13). Catalysed by 2-isopropylmalate synthase: ABAZ39_02970, ABAZ39_11250.
Step 2: alpha-Isopropylmalate => (2R,3S)-3-Isopropylmalate. alpha-Isopropylmalate <=> 2-Isopropylmaleate + H2O (R03968, EC 4.2.1.33). Catalysed by 3-isopropylmalate/(R)-2-methylmalate dehydratase large subunit: ABAZ39_01640, ABAZ39_16525, ABAZ39_28845; 3-isopropylmalate/(R)-2-methylmalate dehydratase small subunit: ABAZ39_12365, ABAZ39_16530, ABAZ39_28840. Then: (2R,3S)-3-Isopropylmalate <=> 2-Isopropylmaleate + H2O (R04001, EC 4.2.1.33). Catalysed by 3-isopropylmalate/(R)-2-methylmalate dehydratase large subunit: ABAZ39_01640, ABAZ39_16525, ABAZ39_28845; 3-isopropylmalate/(R)-2-methylmalate dehydratase small subunit: ABAZ39_12365, ABAZ39_16530, ABAZ39_28840.
Step 3: (2R,3S)-3-Isopropylmalate <=> 4-Methyl-2-oxopentanoate. (2R,3S)-3-Isopropylmalate + NAD+ <=> (2S)-2-Isopropyl-3-oxosuccinate + NADH + H+ (R04426, EC 1.1.1.85). Catalysed by 3-isopropylmalate dehydrogenase: ABAZ39_12360. Then: 4-Methyl-2-oxopentanoate + CO2 <=> (2S)-2-Isopropyl-3-oxosuccinate (R01652). Non-enzymatic.

Reaction sequence 39 (genes listed for only part of it)
Step 1: Acetyl-CoA <=> Malonyl-CoA. ATP + Acetyl-CoA + HCO3- <=> ADP + Orthophosphate + Malonyl-CoA (R00742, EC 6.4.1.2). Catalysed by acetyl-CoA carboxylase, biotin carboxylase subunit: ABAZ39_03125; acetyl-CoA carboxylase carboxyl transferase subunit alpha: ABAZ39_01365; acetyl-CoA carboxylase carboxyl transferase subunit beta: ABAZ39_00750; acetyl-CoA carboxylase biotin carboxyl carrier protein: ABAZ39_03120.
Step 2: Malonyl-CoA <=> Malonyl-[acyl-carrier protein]. Malonyl-CoA + Acyl-carrier protein <=> CoA + Malonyl-[acyl-carrier protein] (R01626, EC 2.3.1.39). Catalysed by [acyl-carrier-protein] S-malonyltransferase: ABAZ39_06290.
Step 3: From the substrate of step 1: Acetyl-CoA <=> Acetyl-[acyl-carrier protein]. Reaction R01624. No gene is listed for this step.
Step 4: Acetyl-[acyl-carrier protein] + Malonyl-[acyl-carrier protein] <=> Acetoacetyl-[acp]. Reaction R04355 (ABAZ39_10775, ABAZ39_06305, ABAZ39_10790), as in step 1 of reaction sequence 1.
- Alternative to steps 3-4: Acetyl-CoA + Malonyl-[acyl-carrier protein] <=> Acetoacetyl-[acp]. Acetyl-CoA + Malonyl-[acyl-carrier protein] <=> Acetoacetyl-[acp] + CoA + CO2 (R10707, EC 2.3.1.180). Catalysed by 3-oxoacyl-[acyl-carrier-protein] synthase III: ABAZ39_05965, ABAZ39_18210, ABAZ39_18280.

Reaction sequence 40
Step 1: D-Glucose 1-phosphate <=> dTDP-glucose. dTTP + D-Glucose 1-phosphate <=> Diphosphate + dTDP-glucose (R02328, EC 2.7.7.24). Catalysed by glucose-1-phosphate thymidylyltransferase: ABAZ39_32920.
Step 2: dTDP-glucose <=> dTDP-4-oxo-6-deoxy-D-glucose. dTDP-glucose <=> dTDP-4-oxo-6-deoxy-D-glucose + H2O (R06513, EC 4.2.1.46). Catalysed by dTDP-glucose 4,6-dehydratase: ABAZ39_32910.
Step 3: dTDP-4-oxo-6-deoxy-D-glucose <=> dTDP-4-dehydro-beta-L-rhamnose (R06514, EC 5.1.3.13). Catalysed by dTDP-4-dehydrorhamnose 3,5-epimerase: ABAZ39_32905.
Step 4: dTDP-4-dehydro-beta-L-rhamnose <=> dTDP-L-rhamnose. dTDP-L-rhamnose + NADP+ <=> dTDP-4-dehydro-beta-L-rhamnose + NADPH + H+ (R02777, EC 1.1.1.133). Catalysed by dTDP-4-dehydrorhamnose reductase: ABAZ39_32915.

Reaction sequence 41
Step 1: Octanoyl-[acp] <=> [Lipoyl-carrier protein E2]-N6-octanoyl-L-lysine. Octanoyl-[acp] + Lipoyl-carrier protein E2 <=> [Lipoyl-carrier protein E2]-N6-octanoyl-L-lysine + Acyl-carrier protein (R12427, EC 2.3.1.181). Catalysed by lipoyl(octanoyl) transferase: ABAZ39_31110.
Step 2: [Lipoyl-carrier protein E2]-N6-octanoyl-L-lysine <=> Enzyme N6-(dihydrolipoyl)lysine. [Lipoyl-carrier protein E2]-N6-octanoyl-L-lysine + [Fe-S] cluster scaffold protein carrying a [4Fe-4S]2+ cluster + 2 S-Adenosyl-L-methionine + 2 Reduced [2Fe-2S] ferredoxin + 8 H+ <=> Enzyme N6-(dihydrolipoyl)lysine + [Fe-S] cluster scaffold protein + 2 Hydrogen sulfide + 4 Fe2+ + 2 L-Methionine + 2 5'-Deoxyadenosine + 2 Oxidized [2Fe-2S] ferredoxin (R12423, EC 2.8.1.8). Catalysed by lipoyl synthase: ABAZ39_17545.
Step 3: From the substrate of step 1: Octanoyl-[acp] <=> [Glycine cleavage system H]-N6-octanoyl-L-lysine. Octanoyl-[acp] + Glycine cleavage system H <=> [Glycine cleavage system H]-N6-octanoyl-L-lysine + Acyl-carrier protein (R12428, EC 2.3.1.181). Catalysed by lipoyl(octanoyl) transferase: ABAZ39_31110.
Step 4: [Glycine cleavage system H]-N6-octanoyl-L-lysine <=> Dihydrolipoylprotein. [Glycine cleavage system H]-N6-octanoyl-L-lysine + [Fe-S] cluster scaffold protein carrying a [4Fe-4S]2+ cluster + 2 S-Adenosyl-L-methionine + 2 Reduced [2Fe-2S] ferredoxin + 8 H+ <=> Dihydrolipoylprotein + [Fe-S] cluster scaffold protein + 2 Hydrogen sulfide + 4 Fe2+ + 2 L-Methionine + 2 5'-Deoxyadenosine + 2 Oxidized [2Fe-2S] ferredoxin (R12424, EC 2.8.1.8). Catalysed by lipoyl synthase: ABAZ39_17545.

Reaction sequence 42
Step 1: GMP <=> Guanosine. GMP + H2O <=> Guanosine + Orthophosphate (R01227, EC 3.1.3.5). Catalysed by 5'/3'-nucleotidase: ABAZ39_16735; 5'-nucleotidase / UDP-sugar diphosphatase: ABAZ39_06415, ABAZ39_15280.
Step 2: Guanosine <=> Guanine. Guanosine + Orthophosphate <=> Guanine + alpha-D-Ribose 1-phosphate (R02147, EC 2.4.2.1). Catalysed by purine-nucleoside phosphorylase: ABAZ39_08915; purine-nucleoside/S-methyl-5'-thioadenosine phosphorylase / adenosine deaminase: ABAZ39_31545.
Step 3: Guanine <=> Xanthine. Guanine + H2O <=> Xanthine + Ammonia (R01676, EC 3.5.4.3). Catalysed by guanine deaminase: ABAZ39_10420.
Step 4: Xanthine <=> Urate. Reaction R02103 (ABAZ39_19105, ABAZ39_21025, ABAZ39_27660, ABAZ39_19100, ABAZ39_21020, ABAZ39_27655, ABAZ39_07475, ABAZ39_07470, ABAZ39_19095, ABAZ39_21015, ABAZ39_27650), as in step 7 of reaction sequence 22.

Reaction sequence 43
Step 1: 3-Phospho-D-glycerate <=> 3-Phosphonooxypyruvate. 3-Phospho-D-glycerate + NAD+ <=> 3-Phosphonooxypyruvate + NADH + H+ (R01513, EC 1.1.1.95). Catalysed by D-3-phosphoglycerate dehydrogenase / 2-oxoglutarate reductase: ABAZ39_04165.
Step 2: 3-Phosphonooxypyruvate <=> O-Phospho-L-serine. O-Phospho-L-serine + 2-Oxoglutarate <=> 3-Phosphonooxypyruvate + L-Glutamate (R04173, EC 2.6.1.52). Catalysed by phosphoserine aminotransferase: ABAZ39_04400.
Step 3: O-Phospho-L-serine <=> L-Serine. O-Phospho-L-serine + H2O <=> L-Serine + Orthophosphate (R00582, EC 3.1.3.3). Catalysed by phosphoserine phosphatase: ABAZ39_09020.

Reaction sequence 44
Step 1: L-Glutamate <=> L-Glutamyl 5-phosphate. ATP + L-Glutamate <=> ADP + L-Glutamyl 5-phosphate (R00239, EC 2.7.2.11). Catalysed by glutamate 5-kinase: ABAZ39_02195.
Step 2: L-Glutamyl 5-phosphate <=> L-Glutamate 5-semialdehyde. L-Glutamate 5-semialdehyde + Orthophosphate + NADP+ <=> L-Glutamyl 5-phosphate + NADPH + H+ (R03313, EC 1.2.1.41). Catalysed by glutamate-5-semialdehyde dehydrogenase: proA (ABAZ39_02165).
Step 3: L-Glutamate 5-semialdehyde <=> (S)-1-Pyrroline-5-carboxylate. L-Glutamate 5-semialdehyde <=> (S)-1-Pyrroline-5-carboxylate + H2O (R03314). Non-enzymatic.
Step 4: (S)-1-Pyrroline-5-carboxylate <=> L-Proline. L-Proline + NADP+ <=> (S)-1-Pyrroline-5-carboxylate + NADPH + H+ (R01251, EC 1.5.1.2). Catalysed by pyrroline-5-carboxylate reductase: ABAZ39_09300, ABAZ39_26990.

Reaction sequence 45
Step 1: Propanoyl-CoA <=> (S)-Methylmalonyl-CoA. ATP + Propanoyl-CoA + HCO3- <=> ADP + Orthophosphate + (S)-Methylmalonyl-CoA (R01859, EC 6.4.1.3). Catalysed by propionyl-CoA carboxylase alpha subunit: ABAZ39_21945; propionyl-CoA carboxylase beta subunit: ABAZ39_21950.
Step 2: (S)-Methylmalonyl-CoA <=> (R)-Methylmalonyl-CoA. (R)-Methylmalonyl-CoA <=> (S)-Methylmalonyl-CoA (R02765, EC 5.1.99.1). Catalysed by methylmalonyl-CoA/ethylmalonyl-CoA epimerase: ABAZ39_08305.
Step 3: (R)-Methylmalonyl-CoA <=> Succinyl-CoA (R00833, EC 5.4.99.2). Catalysed by methylmalonyl-CoA mutase: ABAZ39_16200, ABAZ39_16205, ABAZ39_21935.

Reaction sequence 46
Step 1: alpha-D-Glucose <=> alpha-D-Glucose 6-phosphate. Reaction R01786 (ABAZ39_10170), as in step 1 of reaction sequence 6.
Step 2: alpha-D-Glucose 6-phosphate <=> D-Glucose 1-phosphate. D-Glucose 1-phosphate <=> alpha-D-Glucose 6-phosphate (R00959, EC 5.4.2.2). Catalysed by phosphoglucomutase: ABAZ39_00825.
Step 3: D-Glucose 1-phosphate <=> UDP-glucose. UTP + D-Glucose 1-phosphate <=> Diphosphate + UDP-glucose (R00289, EC 2.7.7.9). Catalysed by UTP--glucose-1-phosphate uridylyltransferase: ABAZ39_31440.

Reaction sequence 47
Step 1: Nitrate <=> Nitrite. Nitrite + Acceptor + H2O <=> Nitrate + Reduced acceptor (R00798, EC 1.7.99.-). Catalysed by assimilatory nitrate reductase catalytic subunit: ABAZ39_15845; nitrate reductase (cytochrome): ABAZ39_23620, ABAZ39_32515; nitrate reductase (cytochrome), electron transfer subunit: ABAZ39_23615, ABAZ39_32510.
Step 2: Nitrite <=> Ammonia. Ammonia + 3 NAD+ + 2 H2O <=> Nitrite + 3 NADH + 3 H+ (R00787, EC 1.7.1.4). Catalysed by nitrite reductase [NAD(P)H] small subunit: ABAZ39_15850; nitrite reductase [NAD(P)H] large subunit: ABAZ39_15855. Alternatively: Ammonia + 3 NADP+ + 2 H2O <=> Nitrite + 3 NADPH + 3 H+ (R00789, EC 1.7.1.4). Catalysed by nitrite reductase [NAD(P)H] small subunit: ABAZ39_15850; nitrite reductase [NAD(P)H] large subunit: ABAZ39_15855.

Reaction sequence 48
Step 1: Pyruvate + Thiamin diphosphate => 2-(alpha-Hydroxyethyl)thiamine diphosphate. Pyruvate + Thiamin diphosphate <=> 2-(alpha-Hydroxyethyl)thiamine diphosphate + CO2 (R00014, EC 1.2.4.1, 2.2.1.6). Catalysed by pyruvate dehydrogenase E1 component subunit alpha: ABAZ39_17565; pyruvate dehydrogenase E1 component subunit beta: ABAZ39_17560; pyruvate dehydrogenase E1 component: ABAZ39_26865; acetolactate synthase I/II/III large subunit: ABAZ39_09000, ABAZ39_23725, ABAZ39_32795; acetolactate synthase I/III small subunit: ABAZ39_08995.
Step 2: 2-(alpha-Hydroxyethyl)thiamine diphosphate + Enzyme N6-(lipoyl)lysine <=> [Dihydrolipoyllysine-residue acetyltransferase] S-acetyldihydrolipoyllysine + Thiamin diphosphate (R03270, EC 1.2.4.1). Catalysed by pyruvate dehydrogenase E1 component subunit alpha: ABAZ39_17565; pyruvate dehydrogenase E1 component subunit beta: ABAZ39_17560; pyruvate dehydrogenase E1 component: ABAZ39_26865.
Step 3: [Dihydrolipoyllysine-residue acetyltransferase] S-acetyldihydrolipoyllysine => Acetyl-CoA + Enzyme N6-(dihydrolipoyl)lysine. Acetyl-CoA + Enzyme N6-(dihydrolipoyl)lysine <=> CoA + [Dihydrolipoyllysine-residue acetyltransferase] S-acetyldihydrolipoyllysine (R02569, EC 2.3.1.12). Catalysed by pyruvate dehydrogenase E2 component (dihydrolipoyllysine-residue acetyltransferase): ABAZ39_10670, ABAZ39_17555, ABAZ39_29055.
- Alternative to steps 1-3: Pyruvate <=> Acetyl-CoA. Pyruvate + CoA + NAD+ <=> Acetyl-CoA + CO2 + NADH + H+ (R00209, EC 1.2.1.104). Catalysed by pyruvate dehydrogenase E1 component subunit alpha: ABAZ39_17565; pyruvate dehydrogenase E1 component subunit beta: ABAZ39_17560; pyruvate dehydrogenase E1 component: ABAZ39_26865; dihydrolipoyl dehydrogenase: ABAZ39_02060, ABAZ39_17550; pyruvate dehydrogenase E2 component (dihydrolipoyllysine-residue acetyltransferase): ABAZ39_10670, ABAZ39_17555, ABAZ39_29055. Alternatively: 2 Reduced ferredoxin + Acetyl-CoA + CO2 + 2 H+ <=> 2 Oxidized ferredoxin + Pyruvate + CoA (R01196, EC 1.2.7.11). Catalysed by 2-oxoglutarate/2-oxoacid ferredoxin oxidoreductase subunit alpha: ABAZ39_13480; 2-oxoglutarate/2-oxoacid ferredoxin oxidoreductase subunit beta: ABAZ39_13485.
Step 4: Enzyme N6-(dihydrolipoyl)lysine <=> Enzyme N6-(lipoyl)lysine. Enzyme N6-(dihydrolipoyl)lysine + NAD+ <=> Enzyme N6-(lipoyl)lysine + NADH + H+ (R07618, EC 1.8.1.4). Catalysed by dihydrolipoyl dehydrogenase: ABAZ39_02060, ABAZ39_17550.

Reaction sequence 49
Step 1: Phosphatidylethanolamine <=> Phosphatidyl-N-methylethanolamine. S-Adenosyl-L-methionine + Phosphatidylethanolamine <=> S-Adenosyl-L-homocysteine + Phosphatidyl-N-methylethanolamine (R02056, EC 2.1.1.17). Catalysed by phosphatidylethanolamine/phosphatidyl-N-methylethanolamine N-methyltransferase: ABAZ39_19635, ABAZ39_24090.
Step 2: Phosphatidyl-N-methylethanolamine <=> Phosphatidyl-N-dimethylethanolamine. S-Adenosyl-L-methionine + Phosphatidyl-N-methylethanolamine <=> S-Adenosyl-L-homocysteine + Phosphatidyl-N-dimethylethanolamine (R03424, EC 2.1.1.71). Catalysed by phosphatidylethanolamine/phosphatidyl-N-methylethanolamine N-methyltransferase: ABAZ39_19635, ABAZ39_24090.
Step 3: Phosphatidyl-N-dimethylethanolamine <=> Phosphatidylcholine. S-Adenosyl-L-methionine + Phosphatidyl-N-dimethylethanolamine <=> S-Adenosyl-L-homocysteine + Phosphatidylcholine (R01320, EC 2.1.1.71). Catalysed by phosphatidylethanolamine/phosphatidyl-N-methylethanolamine N-methyltransferase: ABAZ39_19635, ABAZ39_24090.

Reaction sequence 50
Step 1: Phosphatidate <=> CDP-diacylglycerol. CTP + Phosphatidate <=> Diphosphate + CDP-diacylglycerol (R01799, EC 2.7.7.41). Catalysed by phosphatidate cytidylyltransferase: ABAZ39_08210.
Step 2: CDP-diacylglycerol <=> Phosphatidylserine. CDP-diacylglycerol + L-Serine <=> CMP + Phosphatidylserine (R01800, EC 2.7.8.8). Catalysed by CDP-diacylglycerol---serine O-phosphatidyltransferase: ABAZ39_04140.

The pathway described above: Metabolic pathways - Azospirillum brasilense Az39
KEGG pathway abq01100
